Anaeromyxobacter_dehalogenans_2CP-C_SEED_model (yw595/SEED): Isoprenoid Biosynthesis
Organism: Anaeromyxobacter dehalogenans
3 reactions and 2 genes.

1. MECDPDH (rxn05293)
   NADH + H+ + 2-C-methyl-D-erythritol2-4-cyclodiphosphate -> H2O + NAD + 1-Hydroxy-2-methyl-2-butenyl 4-diphosphate  (cytosol)
   Genes: peg.3935

2. 1-hydroxy-2-methyl-2-(E)-butenyl 4-diphosphate reductase (ipdp) (rxn08756), EC 1.17.1.2
   NADH + H+ + 1-Hydroxy-2-methyl-2-butenyl 4-diphosphate -> H2O + NAD + Isopentenyldiphosphate  (cytosol)
   Genes: peg.1514

3. 1-hydroxy-2-methyl-2-(E)-butenyl 4-diphosphate reductase (dmpp) (rxn08352), EC 1.17.1.2
   NADH + H+ + 1-Hydroxy-2-methyl-2-butenyl 4-diphosphate -> H2O + NAD + DMAPP  (cytosol)
   Genes: peg.1514

Genes: peg.1514, peg.3935